Organism: Campylobacter showae CSUNSWCD
Category: Metabolite Pathway / Metabolic
Propagated by homology from SMP0653493

Description:
The metabolism of 1-Acyl-sn-glycero-3-phosphoethanolamine compounds represents a tightly coordinated sequence of biosynthetic and degradative processes that connect lipid metabolism with central carbon pathways such as glycolysis. The pathway typically begins with the formation of glycerol 3-phosphate, generated through the NADPH-dependent reduction of dihydroxyacetone phosphate (DHAP) by glycerol-3-phosphate dehydrogenase, linking the lipid pathway to glycolytic intermediates. This glycerol 3-phosphate then serves as a foundational scaffold for phospholipid biosynthesis. In the first acylation step, glycerol-3-phosphate acyltransferase transfers an acyl group from a corresponding acyl-CoA (such as lauroyl-, myristoyl-, or palmitoyl-CoA) to the sn-1 position, producing a lysophosphatidic acid (LysoPA) species. A second acyl chain, typically unsaturated, is added at the sn-2 position by 1-acylglycerol-3-phosphate O-acyltransferase, forming a fully acylated phosphatidic acid (PA). This PA is then activated by CDP-diglyceride synthetase using cytidine triphosphate (CTP) to yield CDP-diacylglycerol (CDP-DG), a key intermediate in the biosynthesis of phospholipids. Through the action of phosphatidylserine synthase, L-serine is incorporated to form phosphatidylserine (PS), which is subsequently decarboxylated by phosphatidylserine decarboxylase to produce phosphatidylethanolamine (PE). This PE can then undergo N-acylation of its ethanolamine headgroup, catalyzed by phospholipase A1, which transfers an additional acyl group (often saturated) from an acyl-CoA to form 1-Acyl-sn-glycero-3-phosphoethanolamine (N-acyl-PE). At this point, the N-acyl-PE molecule may function as a membrane-associated signaling or structural lipid. However, it can also be routed back into central metabolism. Glycerophosphoryl diester phosphodiesterase hydrolyzes the compound to yield 1-acyl-sn-glycerol 3-phosphate, ethanolamine, and a proton. The liberated ethanolamine is further catabolized by ethanolamine ammonia-lyase, which converts it into acetaldehyde and ammonia. Acetaldehyde is then oxidized by acetaldehyde dehydrogenase in the presence of NAD⁺ and Coenzyme A to form acetyl-CoA, a core metabolic intermediate that feeds directly into the TCA cycle or glycolysis via the acetyl-CoA.

Pathway: 1-Acyl-sn-glycero-3-phosphoglycerol (N-C12:0) metabolism (SMP0696692)